# Biosynthesis of various plant secondary metabolites - Xanthomonas citri pv. fuscans
KEGG pathway xfu00999
Organism: Xanthomonas citri pv. fuscans (Prokaryotes > Bacteria > other Gammaproteobacteria > Xanthomonas)
Projected from a reference pathway through KEGG orthologs, so not all of it need apply to this organism.
Class: Metabolism > Biosynthesis of other secondary metabolites

## Reactions
  L-Methionine => S-Adenosyl-L-methionine. Orthophosphate + Diphosphate + S-Adenosyl-L-methionine <=> ATP + L-Methionine + H2O (R00177, EC 2.5.1.6). Catalysed by S-adenosylmethionine synthetase: metK (XFF4834R_chr08190).
  cis-beta-D-Glucosyl-2-hydroxycinnamate => cis-2-Hydroxycinnamate. cis-beta-D-Glucosyl-2-hydroxycinnamate + H2O <=> cis-2-Hydroxycinnamate + D-Glucose (R04998, EC 3.2.1.21). Catalysed by beta-glucosidase: XFF4834R_chr15570, celD (XFF4834R_chr19220), bglS (XFF4834R_chr30500), bglX1 (XFF4834R_chr37580), bglX4 (XFF4834R_chr41060).
  3-Dehydroshikimate => 3,5-Dehydroshikimate. 3-Dehydroshikimate + NADP+ <=> 3,5-Dehydroshikimate + NADPH + H+ (R12885, EC 1.1.1.25). Catalysed by shikimate dehydrogenase: aroE (XFF4834R_chr39000).
